Coproplasma_stercorigallinarum_corn_gapFilled_adapted (ParkinsonLab/Chicken_microbiome): Exchange and demand reactions
Organism: an organism or community that the file does not name
130 reactions.

Boundary reactions, extracellular space, leaves the system: H2O; Glycochenodeoxycholate; Chenodiol; Glycocholate; Cholate; D-Glucose; Heme; Putrescine; Maltose; Ni2+; Spermidine; H2S2O3; H+; Guanosine; Inosine; Adenosine; NH3; Cd2+; D-Fructose; L-Inositol; LACT; Amylotriose; Molybdate; Puromycin; Xanthosine; L-Fucose; Deoxyguanosine; Hg2+; kdo2-lipid a; Maltotetraose; Succinate; Pb; D-Arabinose; Maltoheptaose; TRHL; Maltodextrin; D-Mannitol; beta-Lactose; Lacto-N-biose; (5beta,7alpha,12alpha)-7,12-dihydroxy-3-oxocholan-24-oate; (3beta,5beta,7alpha,12alpha)-3,7,12-trihydroxycholan-24-oate; Xylan-b-1-4-e0; CO2; O2; 5-Methylthio-D-ribose; Acetate; Propionate; (R)-1,2-Propanediol; 1,2-Propanediol; Acetaldehyde; HCN; DMSO; Methyl sulfide; Ethanol; Formaldehyde; D-Glyceraldehyde; H2O2; H2S; H2; indol; Nitrous oxide; NO; Propanal; (CH3)3NO; MTTL; Methane; CO; Methanol; N2; hn; n-Butanol; Acetone; 1,3-Propanediol; Fumarate; Ornithine; Glycolaldehyde; Pyruvate; L-Aspartate; Cytidine; Taurocholate; Taurine.
Boundary reactions, extracellular space, both ways: Glycine; Phosphate; Mn2+; Zn2+; Sulfate; Choline; Galactose; Co2+; Xylose; L-Arabinose; Thiamin; fe3; BIOT; Riboflavin; PAN; Ca2+; Cu2+; Fe2+; K+; Na+; Mg; D-Mannose; Stachyose; Folate; Cellulose-e0; Urea; Cl-; L-Lysine; L-Methionine; L-Cysteine; L-Tryptophan; L-Leucine; L-Phenylalanine; L-Tyrosine; L-Histidine; L-Arginine; L-Alanine; L-Asparagine; L-Glutamate; L-Serine; Myristic acid; ocdca; Maltohexaose; Maltooctaose; Maltoundecaose; Maltotridecaose; N-Acetyl-D-glucosamine.
Boundary reactions, cytosol, leaves the system: p-Cresol; Biomass.